Pathway: Homologous recombination - Halomonas sp. H10-59
KEGG pathway hahq03440
Organism: Halomonas sp. H10-59 (Prokaryotes > Bacteria > other Gammaproteobacteria > Oceanospirillales)
The steps and any description are KEGG's general ones. This genome's genes are matched to them by orthology.
Only part of this genome's gene assignments is listed here.
Class: Genetic Information Processing > Replication and repair

[Genes]
  dnaE (NFG57_17175): DNA polymerase III subunit alpha [K02337; EC 2.7.7.7]
  dnaN (NFG57_00010): DNA polymerase III subunit beta [K02338; EC 2.7.7.7]
  recA (NFG57_16895): recombination protein RecA [K03553]
  recG (NFG57_20520): ATP-dependent DNA helicase RecG [K03655; EC 5.6.2.4]
